Acarbose and validamycin biosynthesis - Streptomyces malaysiensis subsp. malaysiensis CGMCC0516
KEGG pathway sauo00525
Organism: Streptomyces malaysiensis subsp. malaysiensis CGMCC0516 (Prokaryotes > Bacteria > Actinomycetota > Streptomyces)
Derived from the reference map by orthology, which does not show that the pathway is active here.
Class: Metabolism > Biosynthesis of other secondary metabolites

Reactions:
- D-Glucose 1-phosphate => dTDP-glucose. dTTP + D-Glucose 1-phosphate <=> Diphosphate + dTDP-glucose (R02328, EC 2.7.7.24). Catalysed by glucose-1-phosphate thymidylyltransferase: BV401_39185.
- dTDP-glucose => dTDP-4-oxo-6-deoxy-D-glucose. dTDP-glucose <=> dTDP-4-oxo-6-deoxy-D-glucose + H2O (R06513, EC 4.2.1.46). Catalysed by dTDP-glucose 4,6-dehydratase: BV401_39190.

Compounds on the reference map, across all species:
D-Glucose 1-phosphate; dTDP-glucose; dTDP-4-amino-4,6-dideoxy-D-glucose; Acarbose; dTDP-4-oxo-6-deoxy-D-glucose; Validamycin A; 2-epi-5-epi-Valiolone; 2-epi-5-epi-Valiolone 7-phosphate; 5-epi-Valiolone 7-phosphate; 5-epi-Valiolone; 2-Keto-5-epi-valiolone; Valienone; Valienone 7-phosphate; Salbostatin; Cetoniacytone A; Validoxylamine A; alpha-D-Sedoheptulopyranose 7-phosphate; Acarbose 7IV-phosphate; 5-epi-Valiolol 7-phosphate; 1-epi-Valienol 7-phosphate; 1,7-Diphospho-1-epi-valienol; NDP-1-epi-valienol 7-phosphate; dTDP-acarviose-7-phosphate; 1-epi-Valienol 1-phosphate; NDP-1-epi-valienol; Salbostatin 6'-phosphate; Validamine 7-phosphate; Validone 7-phosphate; Validoxylamine A 7'-phosphate; 2-Amino-5-epi-valiolone; 2-Aminovalienone; Cetoniacytone B; Validamycin B; Valienol 1-phosphate; GDP-valienol; Valienol 7-phosphate

Related pathways:
- Pentose phosphate pathway; Amino sugar and nucleotide sugar metabolism
